Pathway: Metabolic pathways - Chlamydia muridarum Nigg3 CMUT3-5 (part 2 of 3)
KEGG pathway cmz01100
Organism: Chlamydia muridarum Nigg3 CMUT3-5 (Prokaryotes > Bacteria > Chlamydiota > Chlamydia)
Projected from a reference pathway through KEGG orthologs, so not all of it need apply to this organism.

## Reductive pentose phosphate cycle (Calvin cycle) (module M00165, partly present)
6) D-Fructose 1,6-bisphosphate <=> D-Fructose 6-phosphate. Reaction R00762. No gene is listed for this step.
7) D-Fructose 6-phosphate + D-Glyceraldehyde 3-phosphate <=> D-Erythrose 4-phosphate + D-Xylulose 5-phosphate. Reaction R01067 (TAC_00700), as in step 8 of module M00004.
8) D-Erythrose 4-phosphate + Glycerone phosphate <=> Sedoheptulose 1,7-bisphosphate. Sedoheptulose 1,7-bisphosphate <=> Glycerone phosphate + D-Erythrose 4-phosphate (R01829, EC 4.1.2.13). Catalysed by fructose-bisphosphate aldolase, class I: TAC_02570.
9) From the product of step 7: D-Erythrose 4-phosphate + D-Fructose 6-phosphate <=> Sedoheptulose 7-phosphate + D-Glyceraldehyde 3-phosphate. Reaction R08575 (TAC_03085), as in step 7 of module M00004.
10) From the product of step 8: Sedoheptulose 1,7-bisphosphate <=> Sedoheptulose 7-phosphate. Reaction R01845. No gene is listed for this step.
11) Sedoheptulose 7-phosphate + D-Glyceraldehyde 3-phosphate <=> D-Ribose 5-phosphate + D-Xylulose 5-phosphate. Reaction R01641 (TAC_00700), as in step 6 of module M00004.
12) D-Ribose 5-phosphate <=> D-Ribulose 5-phosphate. Reaction R01056 (TAC_02555), as in step 5 of module M00004.
13) From the product of step 11: D-Xylulose 5-phosphate <=> D-Ribulose 5-phosphate. Reaction R01529 (TAC_02055), as in step 4 of module M00004.
14) D-Ribulose 5-phosphate <=> D-Ribulose 1,5-bisphosphate. Reaction R01523. No gene is listed for this step.

## Riboflavin biosynthesis, plants and bacteria, GTP => riboflavin/FMN/FAD (module M00125, partly present)
1) GTP <=> 2,5-Diamino-6-(5-phospho-D-ribosylamino)pyrimidin-4(3H)-one. Reaction R00425 (TAC_00555), as in step 1 of module M00840.
2) 2,5-Diamino-6-(5-phospho-D-ribosylamino)pyrimidin-4(3H)-one <=> 5-Amino-6-(5'-phosphoribosylamino)uracil. 2,5-Diamino-6-(5-phospho-D-ribosylamino)pyrimidin-4(3H)-one + H2O <=> 5-Amino-6-(5'-phosphoribosylamino)uracil + Ammonia (R03459, EC 3.5.4.26). Catalysed by diaminohydroxyphosphoribosylaminopyrimidine deaminase / 5-amino-6-(5-phosphoribosylamino)uracil reductase: TAC_00550.
3) 5-Amino-6-(5'-phosphoribosylamino)uracil <=> 5-Amino-6-(5'-phospho-D-ribitylamino)uracil. 5-Amino-6-(5'-phospho-D-ribitylamino)uracil + NADP+ <=> 5-Amino-6-(5'-phosphoribosylamino)uracil + NADPH + H+ (R03458, EC 1.1.1.193). Catalysed by diaminohydroxyphosphoribosylaminopyrimidine deaminase / 5-amino-6-(5-phosphoribosylamino)uracil reductase: TAC_00550.
4) 5-Amino-6-(5'-phospho-D-ribitylamino)uracil <=> 5-Amino-6-(1-D-ribitylamino)uracil. Reaction R07280. No gene is listed for this step.
5) New starting compound: D-Ribulose 5-phosphate <=> L-3,4-Dihydroxybutan-2-one 4-phosphate. D-Ribulose 5-phosphate <=> L-3,4-Dihydroxybutan-2-one 4-phosphate + Formate (R07281, EC 4.1.99.12). Catalysed by 3,4-dihydroxy 2-butanone 4-phosphate synthase / GTP cyclohydrolase II: TAC_00555.
6) 5-Amino-6-(1-D-ribitylamino)uracil + L-3,4-Dihydroxybutan-2-one 4-phosphate <=> 6,7-Dimethyl-8-(D-ribityl)lumazine. 5-Amino-6-(1-D-ribitylamino)uracil + L-3,4-Dihydroxybutan-2-one 4-phosphate <=> 6,7-Dimethyl-8-(D-ribityl)lumazine + 2 H2O + Orthophosphate (R04457, EC 2.5.1.78). Catalysed by 6,7-dimethyl-8-ribityllumazine synthase: TAC_00560.
7) 6,7-Dimethyl-8-(D-ribityl)lumazine <=> Riboflavin. 2 6,7-Dimethyl-8-(D-ribityl)lumazine <=> Riboflavin + 5-Amino-6-(1-D-ribitylamino)uracil (R00066, EC 2.5.1.9). Catalysed by riboflavin synthase: TAC_03600.
8) Riboflavin <=> FMN. ATP + Riboflavin <=> ADP + FMN (R00549, EC 2.7.1.26). Catalysed by riboflavin kinase / FMN adenylyltransferase: TAC_01910.
9) FMN <=> FAD. ATP + FMN <=> Diphosphate + FAD (R00161, EC 2.7.7.2). Catalysed by riboflavin kinase / FMN adenylyltransferase: TAC_01910.

## KDO2-lipid A biosynthesis, Raetz pathway, LpxL-LpxM type (module M00060, partly present)
1) UDP-N-acetyl-alpha-D-glucosamine <=> UDP-3-O-(3-hydroxytetradecanoyl)-N-acetylglucosamine. (3R)-3-Hydroxytetradecanoyl-[acyl-carrier protein] + UDP-N-acetyl-alpha-D-glucosamine <=> Acyl-carrier protein + UDP-3-O-(3-hydroxytetradecanoyl)-N-acetylglucosamine (R04567, EC 2.3.1.129). Catalysed by UDP-N-acetylglucosamine acyltransferase: TAC_04330.
2) UDP-3-O-(3-hydroxytetradecanoyl)-N-acetylglucosamine <=> UDP-3-O-(3-hydroxytetradecanoyl)-D-glucosamine. UDP-3-O-(3-hydroxytetradecanoyl)-N-acetylglucosamine + H2O <=> UDP-3-O-(3-hydroxytetradecanoyl)-D-glucosamine + Acetate (R04587, EC 3.5.1.108). Catalysed by UDP-3-O-[3-hydroxymyristoyl] N-acetylglucosamine deacetylase: TAC_04340.
3) UDP-3-O-(3-hydroxytetradecanoyl)-D-glucosamine <=> UDP-2,3-bis(3-hydroxytetradecanoyl)glucosamine. UDP-3-O-(3-hydroxytetradecanoyl)-D-glucosamine + (3R)-3-Hydroxytetradecanoyl-[acyl-carrier protein] <=> UDP-2,3-bis(3-hydroxytetradecanoyl)glucosamine + Acyl-carrier protein (R04550, EC 2.3.1.191). Catalysed by UDP-3-O-[3-hydroxymyristoyl] glucosamine N-acyltransferase: TAC_02720.
4) UDP-2,3-bis(3-hydroxytetradecanoyl)glucosamine <=> Lipid X. Reaction R04549. No gene is listed for this step.
5) UDP-2,3-bis(3-hydroxytetradecanoyl)glucosamine + Lipid X <=> Lipid A disaccharide. UDP-2,3-bis(3-hydroxytetradecanoyl)glucosamine + Lipid X <=> UDP + Lipid A disaccharide (R04606, EC 2.4.1.182). Catalysed by lipid-A-disaccharide synthase: lpxB (TAC_03630).
6) Lipid A disaccharide <=> 2,3,2'3'-Tetrakis(3-hydroxytetradecanoyl)-D-glucosaminyl-1,6-beta-D-glucosamine 1,4'-bisphosphate. ATP + Lipid A disaccharide <=> ADP + 2,3,2'3'-Tetrakis(3-hydroxytetradecanoyl)-D-glucosaminyl-1,6-beta-D-glucosamine 1,4'-bisphosphate (R04657, EC 2.7.1.130). Catalysed by tetraacyldisaccharide 4'-kinase: TAC_03585.
7) 2,3,2'3'-Tetrakis(3-hydroxytetradecanoyl)-D-glucosaminyl-1,6-beta-D-glucosamine 1,4'-bisphosphate <=> 3-Deoxy-D-manno-octulosonyl-lipid IV(A). 2,3,2'3'-Tetrakis(3-hydroxytetradecanoyl)-D-glucosaminyl-1,6-beta-D-glucosamine 1,4'-bisphosphate + CMP-3-deoxy-D-manno-octulosonate <=> 3-Deoxy-D-manno-octulosonyl-lipid IV(A) + CMP (R04658, EC 2.4.99.12). Catalysed by 3-deoxy-D-manno-octulosonic-acid transferase: TAC_02525.
8) 3-Deoxy-D-manno-octulosonyl-lipid IV(A) <=> KDO2-lipid IVA. 3-Deoxy-D-manno-octulosonyl-lipid IV(A) + CMP-3-deoxy-D-manno-octulosonate <=> KDO2-lipid IVA + CMP (R05074, EC 2.4.99.13). Catalysed by 3-deoxy-D-manno-octulosonic-acid transferase: TAC_02525.
9) KDO2-lipid IVA <=> Lauroyl-KDO2-lipid IV(A). Dodecanoyl-[acyl-carrier protein] + KDO2-lipid IVA <=> Lauroyl-KDO2-lipid IV(A) + Acyl-carrier protein (R05146, EC 2.3.1.241). Catalysed by Kdo2-lipid IVA lauroyltransferase/acyltransferase: TAC_01455.
10) Lauroyl-KDO2-lipid IV(A) <=> KDO2-lipid A. Reaction R05075. No gene is listed for this step.

## Gluconeogenesis, oxaloacetate => fructose-6P (module M00003, partly present)
1) Oxaloacetate <=> Phosphoenolpyruvate. GTP + Oxaloacetate <=> GDP + Phosphoenolpyruvate + CO2 (R00431, EC 4.1.1.32). Catalysed by phosphoenolpyruvate carboxykinase (GTP): TAC_00445. Alternatively: ITP + Oxaloacetate <=> IDP + Phosphoenolpyruvate + CO2 (R00726, EC 4.1.1.32). Catalysed by phosphoenolpyruvate carboxykinase (GTP): TAC_00445.
2) Phosphoenolpyruvate <=> 2-Phospho-D-glycerate. Reaction R00658 (TAC_04640), as in step 5 of module M00002.
3) 2-Phospho-D-glycerate <=> 3-Phospho-D-glycerate. Reaction R01518 (TAC_00510), as in step 4 of module M00002.
4) 3-Phospho-D-glycerate <=> 3-Phospho-D-glyceroyl phosphate. Reaction R01512 (pgk), as in step 3 of module M00002.
5) 3-Phospho-D-glyceroyl phosphate <=> D-Glyceraldehyde 3-phosphate. Reaction R01061 (TAC_04200), as in step 2 of module M00002.
6) D-Glyceraldehyde 3-phosphate <=> Glycerone phosphate. Reaction R01015 (TAC_03185), as in step 1 of module M00002.
7) Glycerone phosphate + D-Glyceraldehyde 3-phosphate <=> D-Fructose 1,6-bisphosphate. Reaction R01068 (TAC_02570), as in step 5 of module M00165.
8) D-Fructose 1,6-bisphosphate <=> D-Fructose 6-phosphate. Reaction R00762. No gene is listed for this step.

## C5 isoprenoid biosynthesis, non-mevalonate pathway (module M00096, partly present)
1) D-Glyceraldehyde 3-phosphate + Pyruvate <=> 1-Deoxy-D-xylulose 5-phosphate. Pyruvate + D-Glyceraldehyde 3-phosphate <=> 1-Deoxy-D-xylulose 5-phosphate + CO2 (R05636, EC 2.2.1.7). Catalysed by 1-deoxy-D-xylulose-5-phosphate synthase: TAC_03205.
2) 1-Deoxy-D-xylulose 5-phosphate <=> 2-C-Methyl-D-erythritol 4-phosphate. 2-C-Methyl-D-erythritol 4-phosphate + NADP+ <=> 1-Deoxy-D-xylulose 5-phosphate + NADPH + H+ (R05688, EC 1.1.1.267). Catalysed by 1-deoxy-D-xylulose-5-phosphate reductoisomerase: TAC_01805.
3) 2-C-Methyl-D-erythritol 4-phosphate <=> 4-(Cytidine 5'-diphospho)-2-C-methyl-D-erythritol. 2-C-Methyl-D-erythritol 4-phosphate + CTP <=> 4-(Cytidine 5'-diphospho)-2-C-methyl-D-erythritol + Diphosphate (R05633, EC 2.7.7.60). Catalysed by 2-C-methyl-D-erythritol 4-phosphate cytidylyltransferase: TAC_03935.
4) 4-(Cytidine 5'-diphospho)-2-C-methyl-D-erythritol <=> 2-Phospho-4-(cytidine 5'-diphospho)-2-C-methyl-D-erythritol. 4-(Cytidine 5'-diphospho)-2-C-methyl-D-erythritol + ATP <=> 2-Phospho-4-(cytidine 5'-diphospho)-2-C-methyl-D-erythritol + ADP (R05634, EC 2.7.1.148). Catalysed by 4-diphosphocytidyl-2-C-methyl-D-erythritol kinase: TAC_00990.
5) 2-Phospho-4-(cytidine 5'-diphospho)-2-C-methyl-D-erythritol <=> 2-C-Methyl-D-erythritol 2,4-cyclodiphosphate. 2-Phospho-4-(cytidine 5'-diphospho)-2-C-methyl-D-erythritol <=> 2-C-Methyl-D-erythritol 2,4-cyclodiphosphate + CMP (R05637, EC 4.6.1.12). Catalysed by 2-C-methyl-D-erythritol 2,4-cyclodiphosphate synthase: TAC_03775.
6) 2-C-Methyl-D-erythritol 2,4-cyclodiphosphate <=> 1-Hydroxy-2-methyl-2-butenyl 4-diphosphate. 2-C-Methyl-D-erythritol 2,4-cyclodiphosphate + 2 Reduced ferredoxin <=> 1-Hydroxy-2-methyl-2-butenyl 4-diphosphate + H2O + 2 Oxidized ferredoxin (R08689, EC 1.17.7.1). Catalysed by (E)-4-hydroxy-3-methylbut-2-enyl-diphosphate synthase: TAC_01715. Alternatively: 1-Hydroxy-2-methyl-2-butenyl 4-diphosphate + H2O + Oxidized flavodoxin <=> 2-C-Methyl-D-erythritol 2,4-cyclodiphosphate + Reduced flavodoxin (R10859, EC 1.17.7.3). Catalysed by (E)-4-hydroxy-3-methylbut-2-enyl-diphosphate synthase: TAC_01715.
7) 1-Hydroxy-2-methyl-2-butenyl 4-diphosphate <=> Isopentenyl diphosphate. 1-Hydroxy-2-methyl-2-butenyl 4-diphosphate + 2 Reduced ferredoxin + 2 H+ <=> Isopentenyl diphosphate + 2 Oxidized ferredoxin + H2O (R05884, EC 1.17.7.4). Catalysed by 4-hydroxy-3-methylbut-2-en-1-yl diphosphate reductase: TAC_01305.
8) Isopentenyl diphosphate <=> Dimethylallyl diphosphate. Reaction R01123. No gene is listed for this step.

## Pimeloyl-ACP biosynthesis, BioC-BioH pathway, malonyl-ACP => pimeloyl-ACP (module M00572, partly present)
1) Malonyl-[acyl-carrier protein] <=> Malonyl-[acp] methyl ester. Reaction R09543. No gene is listed for this step.
2) Malonyl-[acp] methyl ester <=> 3-Ketoglutaryl-[acp] methyl ester. Malonyl-[acp] methyl ester + Malonyl-[acyl-carrier protein] <=> 3-Ketoglutaryl-[acp] methyl ester + CO2 + Acyl-carrier protein (R10115, EC 2.3.1.179). Catalysed by 3-oxoacyl-[acyl-carrier-protein] synthase II: TAC_00805.
3) 3-Ketoglutaryl-[acp] methyl ester <=> 3-Hydroxyglutaryl-[acp] methyl ester. 3-Ketoglutaryl-[acp] methyl ester + NADPH + H+ <=> 3-Hydroxyglutaryl-[acp] methyl ester + NADP+ (R10116, EC 1.1.1.100). Catalysed by 3-oxoacyl-[acyl-carrier protein] reductase: TAC_02690.
4) 3-Hydroxyglutaryl-[acp] methyl ester <=> Enoylglutaryl-[acp] methyl ester. 3-Hydroxyglutaryl-[acp] methyl ester <=> Enoylglutaryl-[acp] methyl ester + H2O (R10117, EC 4.2.1.59). Catalysed by 3-hydroxyacyl-[acyl-carrier-protein] dehydratase: TAC_04335.
5) Enoylglutaryl-[acp] methyl ester <=> Glutaryl-[acp] methyl ester. Enoylglutaryl-[acp] methyl ester + NADPH + H+ <=> Glutaryl-[acp] methyl ester + NADP+ (R10118, EC 1.3.1.10). Catalysed by enoyl-[acyl-carrier protein] reductase I: TAC_01965.
6) Glutaryl-[acp] methyl ester <=> 3-Ketopimeloyl-[acp] methyl ester. Glutaryl-[acp] methyl ester + Malonyl-[acyl-carrier protein] <=> 3-Ketopimeloyl-[acp] methyl ester + CO2 + Acyl-carrier protein (R10119, EC 2.3.1.179). Catalysed by 3-oxoacyl-[acyl-carrier-protein] synthase II: TAC_00805.
7) 3-Ketopimeloyl-[acp] methyl ester <=> 3-Hydroxypimeloyl-[acp] methyl ester. 3-Ketopimeloyl-[acp] methyl ester + NADPH + H+ <=> 3-Hydroxypimeloyl-[acp] methyl ester + NADP+ (R10120, EC 1.1.1.100). Catalysed by 3-oxoacyl-[acyl-carrier protein] reductase: TAC_02690.
8) 3-Hydroxypimeloyl-[acp] methyl ester <=> Enoylpimeloyl-[acp] methyl ester. 3-Hydroxypimeloyl-[acp] methyl ester <=> Enoylpimeloyl-[acp] methyl ester + H2O (R10121, EC 4.2.1.59). Catalysed by 3-hydroxyacyl-[acyl-carrier-protein] dehydratase: TAC_04335.
9) Enoylpimeloyl-[acp] methyl ester <=> Pimeloyl-[acyl-carrier protein] methyl ester. Enoylpimeloyl-[acp] methyl ester + NADPH + H+ <=> Pimeloyl-[acyl-carrier protein] methyl ester + NADP+ (R10122, EC 1.3.1.10). Catalysed by enoyl-[acyl-carrier protein] reductase I: TAC_01965.
10) Pimeloyl-[acyl-carrier protein] methyl ester <=> Pimeloyl-[acyl-carrier protein]. Reaction R09725. No gene is listed for this step.

## Heme biosynthesis, bacteria, glutamyl-tRNA => coproporphyrin III => heme (module M00926, partly present)
1) L-Glutamyl-tRNA(Glu) <=> (S)-4-Amino-5-oxopentanoate. Reaction R04109 (TAC_00170), as in step 2 of module M00121.
2) (S)-4-Amino-5-oxopentanoate <=> 5-Aminolevulinate. Reaction R02272 (TAC_02540), as in step 3 of module M00121.
3) 5-Aminolevulinate <=> Porphobilinogen. Reaction R00036 (TAC_00005), as in step 4 of module M00121.
4) Porphobilinogen <=> Hydroxymethylbilane. Reaction R00084 (TAC_03010), as in step 5 of module M00121.
5) Hydroxymethylbilane <=> Uroporphyrinogen III. Reaction R03165 (TAC_03770), as in step 6 of module M00121.
6) Uroporphyrinogen III <=> Coproporphyrinogen III. Reaction R03197 (TAC_00665), as in step 7 of module M00121.
7) Coproporphyrinogen III <=> Coproporphyrin III. Coproporphyrinogen III + 3 Oxygen <=> Coproporphyrin III + 3 Hydrogen peroxide (R04178, EC 1.3.3.15). Catalysed by protoporphyrinogen/coproporphyrinogen III oxidase: TAC_00655.
8) Coproporphyrin III <=> Fe-coproporphyrin III. Fe-coproporphyrin III + 2 H+ <=> Coproporphyrin III + Fe2+ (R11329, EC 4.99.1.9). Catalysed by protoporphyrin/coproporphyrin ferrochelatase: TAC_04085.
9) Fe-coproporphyrin III <=> Heme. Reaction R11522. No gene is listed for this step.

## Lysine biosynthesis, DAP aminotransferase pathway, aspartate => lysine (module M00527, partly present)
1) L-Aspartate <=> 4-Phospho-L-aspartate. ATP + L-Aspartate <=> ADP + 4-Phospho-L-aspartate (R00480, EC 2.7.2.4). Catalysed by aspartate kinase: TAC_03370.
2) 4-Phospho-L-aspartate <=> L-Aspartate 4-semialdehyde. L-Aspartate 4-semialdehyde + Orthophosphate + NADP+ <=> 4-Phospho-L-aspartate + NADPH + H+ (R02291, EC 1.2.1.11). Catalysed by aspartate-semialdehyde dehydrogenase: TAC_03375.
3) L-Aspartate 4-semialdehyde <=> (2S,4S)-4-Hydroxy-2,3,4,5-tetrahydrodipicolinate. L-Aspartate 4-semialdehyde + Pyruvate <=> (2S,4S)-4-Hydroxy-2,3,4,5-tetrahydrodipicolinate + H2O (R10147, EC 4.3.3.7). Catalysed by 4-hydroxy-tetrahydrodipicolinate synthase: TAC_03365.
4) (2S,4S)-4-Hydroxy-2,3,4,5-tetrahydrodipicolinate <=> 2,3,4,5-Tetrahydrodipicolinate. 2,3,4,5-Tetrahydrodipicolinate + NAD+ + H2O <=> (2S,4S)-4-Hydroxy-2,3,4,5-tetrahydrodipicolinate + NADH + H+ (R04198, EC 1.17.1.8). Catalysed by 4-hydroxy-tetrahydrodipicolinate reductase: TAC_03380. Alternatively: 2,3,4,5-Tetrahydrodipicolinate + NADP+ + H2O <=> (2S,4S)-4-Hydroxy-2,3,4,5-tetrahydrodipicolinate + NADPH + H+ (R04199, EC 1.17.1.8). Catalysed by 4-hydroxy-tetrahydrodipicolinate reductase: TAC_03380.
5) 2,3,4,5-Tetrahydrodipicolinate <=> LL-2,6-Diaminoheptanedioate. LL-2,6-Diaminoheptanedioate + 2-Oxoglutarate <=> 2,3,4,5-Tetrahydrodipicolinate + L-Glutamate + H2O (R07613, EC 2.6.1.83). Catalysed by LL-diaminopimelate aminotransferase: TAC_03520.
6) LL-2,6-Diaminoheptanedioate <=> meso-2,6-Diaminoheptanedioate (R02735, EC 5.1.1.7). Catalysed by diaminopimelate epimerase: TAC_03755.
7) meso-2,6-Diaminoheptanedioate <=> L-Lysine. Reaction R00451. No gene is listed for this step.

## UDP-MurNAc biosynthesis, Fru-6P => UDP-MurNAc (module M00995, partly present)
1) D-Fructose 6-phosphate <=> D-Glucosamine 6-phosphate. Reaction R00768 (TAC_01070), as in step 1 of module M00909.
2) D-Glucosamine 6-phosphate <=> alpha-D-Glucosamine 1-phosphate. Reaction R02060 (glmM), as in step 2 of module M00909.
3) alpha-D-Glucosamine 1-phosphate <=> N-Acetyl-alpha-D-glucosamine 1-phosphate. Reaction R05332 (TAC_04880), as in step 3 of module M00909.
4) N-Acetyl-alpha-D-glucosamine 1-phosphate <=> UDP-N-acetyl-alpha-D-glucosamine. Reaction R00416 (TAC_00470), as in step 4 of module M00909.
5) UDP-N-acetyl-alpha-D-glucosamine <=> UDP-N-acetyl-3-(1-carboxyvinyl)-D-glucosamine. Phosphoenolpyruvate + UDP-N-acetyl-alpha-D-glucosamine <=> UDP-N-acetyl-3-(1-carboxyvinyl)-D-glucosamine + Orthophosphate (R00660, EC 2.5.1.7). Catalysed by UDP-N-acetylglucosamine 1-carboxyvinyltransferase: TAC_03895.
6) UDP-N-acetyl-3-(1-carboxyvinyl)-D-glucosamine <=> UDP-N-acetylmuramate. UDP-N-acetylmuramate + NAD+ <=> UDP-N-acetyl-3-(1-carboxyvinyl)-D-glucosamine + NADH + H+ (R03191, EC 1.3.1.98). Catalysed by UDP-N-acetylmuramate dehydrogenase: TAC_01150. Alternatively: UDP-N-acetylmuramate + NADP+ <=> UDP-N-acetyl-3-(1-carboxyvinyl)-D-glucosamine + NADPH + H+ (R03192, EC 1.3.1.98). Catalysed by UDP-N-acetylmuramate dehydrogenase: TAC_01150.

## Pyrimidine deoxyribonucleotide biosynthesis, UDP => dTTP (module M00938, partly present)
1) UDP <=> dUDP. Reaction R02018 (TAC_01125, TAC_01130), as in step 7 of module M00053.
2) dUDP <=> dUTP. Reaction R02331 (ndk), as in step 8 of module M00053.
3) dUTP <=> dUMP. dUTP + H2O <=> dUMP + Diphosphate (R02100, EC 3.6.1.23). Catalysed by dUTP diphosphatase: TAC_02975.
4) dUMP <=> dTMP. Reaction R02101 or R06613. No gene is listed for this step.
5) dTMP <=> dTDP. ATP + dTMP <=> ADP + dTDP (R02094, EC 2.7.4.9). Catalysed by dTMP kinase: TAC_02410.
6) dTDP <=> dTTP. ATP + dTDP <=> ADP + dTTP (R02093, EC 2.7.4.6). Catalysed by nucleoside-diphosphate kinase: ndk.

## Adenine ribonucleotide degradation, AMP => Urate (module M00958, partly present)
1) AMP <=> IMP. Reaction R00181. No gene is listed for this step.
2) IMP <=> Inosine. IMP + H2O <=> Inosine + Orthophosphate (R01126, EC 3.1.3.5). Catalysed by 5'/3'-nucleotidase: TAC_02590.
3) From the substrate of step 1: AMP <=> Adenosine. AMP + H2O <=> Adenosine + Orthophosphate (R00183, EC 3.1.3.5). Catalysed by 5'/3'-nucleotidase: TAC_02590.
4) Adenosine <=> Inosine. Adenosine + H2O <=> Inosine + Ammonia (R01560, EC 3.5.4.4). Catalysed by purine-nucleoside/S-methyl-5'-thioadenosine phosphorylase / adenosine deaminase: TAC_01710.
5) Inosine <=> Hypoxanthine. Inosine + Orthophosphate <=> Hypoxanthine + alpha-D-Ribose 1-phosphate (R01863, EC 2.4.2.1). Catalysed by purine-nucleoside/S-methyl-5'-thioadenosine phosphorylase / adenosine deaminase: TAC_01710.
6) Hypoxanthine <=> Xanthine. Reaction R01768 or R01769. No gene is listed for this step.
7) Xanthine <=> Urate. Reaction R02103 or R02107. No gene is listed for this step.

## C10-C20 isoprenoid biosynthesis, bacteria (module M00364, partly present)
1) Dimethylallyl diphosphate + Isopentenyl diphosphate <=> Geranyl diphosphate. Dimethylallyl diphosphate + Isopentenyl diphosphate <=> Diphosphate + Geranyl diphosphate (R01658, EC 2.5.1.1). Catalysed by geranylgeranyl diphosphate synthase, type II: TAC_04875.
2) Geranyl diphosphate + Isopentenyl diphosphate <=> trans,trans-Farnesyl diphosphate. Geranyl diphosphate + Isopentenyl diphosphate <=> Diphosphate + trans,trans-Farnesyl diphosphate (R02003, EC 2.5.1.10). Catalysed by geranylgeranyl diphosphate synthase, type II: TAC_04875.
3) trans,trans-Farnesyl diphosphate + Isopentenyl diphosphate <=> Geranylgeranyl diphosphate. trans,trans-Farnesyl diphosphate + Isopentenyl diphosphate <=> Diphosphate + Geranylgeranyl diphosphate (R02061, EC 2.5.1.29). Catalysed by geranylgeranyl diphosphate synthase, type II: TAC_04875.

## CMP-KDO biosynthesis, ribulose-5P => CMP-KDO (module M00063, partly present)
1) D-Ribulose 5-phosphate <=> D-Arabinose 5-phosphate. D-Arabinose 5-phosphate <=> D-Ribulose 5-phosphate (R01530, EC 5.3.1.13). Catalysed by arabinose-5-phosphate isomerase: TAC_03570.
2) D-Arabinose 5-phosphate <=> 3-Deoxy-D-manno-octulosonate 8-phosphate. 3-Deoxy-D-manno-octulosonate 8-phosphate + Orthophosphate <=> Phosphoenolpyruvate + D-Arabinose 5-phosphate + H2O (R03254, EC 2.5.1.55). Catalysed by 2-dehydro-3-deoxyphosphooctonate aldolase (KDO 8-P synthase): TAC_00130.
3) 3-Deoxy-D-manno-octulosonate 8-phosphate <=> 3-Deoxy-D-manno-octulosonate. Reaction R03350. No gene is listed for this step.
4) 3-Deoxy-D-manno-octulosonate <=> CMP-3-deoxy-D-manno-octulosonate. CTP + 3-Deoxy-D-manno-octulosonate <=> Diphosphate + CMP-3-deoxy-D-manno-octulosonate (R03351, EC 2.7.7.38). Catalysed by 3-deoxy-manno-octulosonate cytidylyltransferase (CMP-KDO synthetase): TAC_02380.

## C1-unit interconversion, prokaryotes (module M00140, partly present)
1) Tetrahydrofolate <=> 5,10-Methylenetetrahydrofolate. 5,10-Methylenetetrahydrofolate + Glycine + H2O <=> Tetrahydrofolate + L-Serine (R00945, EC 2.1.2.1). Catalysed by glycine hydroxymethyltransferase: TAC_03765.
2) 5,10-Methylenetetrahydrofolate <=> 5,10-Methenyltetrahydrofolate. 5,10-Methylenetetrahydrofolate + NADP+ <=> 5,10-Methenyltetrahydrofolate + NADPH (R01220, EC 1.5.1.5). Catalysed by methylenetetrahydrofolate dehydrogenase (NADP+) / methenyltetrahydrofolate cyclohydrolase: TAC_01840.
3) 5,10-Methenyltetrahydrofolate <=> 10-Formyltetrahydrofolate. 5,10-Methenyltetrahydrofolate + H2O <=> 10-Formyltetrahydrofolate + H+ (R01655, EC 3.5.4.9). Catalysed by methylenetetrahydrofolate dehydrogenase (NADP+) / methenyltetrahydrofolate cyclohydrolase: TAC_01840.
4) 10-Formyltetrahydrofolate <=> Tetrahydrofolate. Reaction R00943. No gene is listed for this step.

## Adenine ribonucleotide biosynthesis, IMP => ADP,ATP (module M00049, partly present)
1) IMP <=> N6-(1,2-Dicarboxyethyl)-AMP. Reaction R01135. No gene is listed for this step.
2) N6-(1,2-Dicarboxyethyl)-AMP <=> AMP. Reaction R01083. No gene is listed for this step.
3) AMP <=> ADP. ATP + AMP <=> 2 ADP (R00127, EC 2.7.4.3). Catalysed by adenylate kinase: TAC_02090.
4) ADP <=> ATP. ATP + NDP <=> ADP + Nucleoside triphosphate (R00331, EC 2.7.4.6). Catalysed by nucleoside-diphosphate kinase: ndk.

## Lipoic acid biosynthesis, plants and bacteria, octanoyl-ACP => dihydrolipoyl-E2/H (module M00881, partly present)
1) Octanoyl-[acp] <=> [Lipoyl-carrier protein E2]-N6-octanoyl-L-lysine. Reaction R12427. No gene is listed for this step.
2) [Lipoyl-carrier protein E2]-N6-octanoyl-L-lysine <=> Enzyme N6-(dihydrolipoyl)lysine. [Lipoyl-carrier protein E2]-N6-octanoyl-L-lysine + [Fe-S] cluster scaffold protein carrying a [4Fe-4S]2+ cluster + 2 S-Adenosyl-L-methionine + 2 Reduced [2Fe-2S] ferredoxin + 8 H+ <=> Enzyme N6-(dihydrolipoyl)lysine + [Fe-S] cluster scaffold protein + 2 Hydrogen sulfide + 4 Fe2+ + 2 L-Methionine + 2 5'-Deoxyadenosine + 2 Oxidized [2Fe-2S] ferredoxin (R12423, EC 2.8.1.8). Catalysed by lipoyl synthase: TAC_04490.
3) From the substrate of step 1: Octanoyl-[acp] <=> [Glycine cleavage system H]-N6-octanoyl-L-lysine. Reaction R12428. No gene is listed for this step.
4) [Glycine cleavage system H]-N6-octanoyl-L-lysine <=> Dihydrolipoylprotein. [Glycine cleavage system H]-N6-octanoyl-L-lysine + [Fe-S] cluster scaffold protein carrying a [4Fe-4S]2+ cluster + 2 S-Adenosyl-L-methionine + 2 Reduced [2Fe-2S] ferredoxin + 8 H+ <=> Dihydrolipoylprotein + [Fe-S] cluster scaffold protein + 2 Hydrogen sulfide + 4 Fe2+ + 2 L-Methionine + 2 5'-Deoxyadenosine + 2 Oxidized [2Fe-2S] ferredoxin (R12424, EC 2.8.1.8). Catalysed by lipoyl synthase: TAC_04490.

## Guanine ribonucleotide degradation, GMP => Urate (module M00959, partly present)
1) GMP <=> Guanosine. GMP + H2O <=> Guanosine + Orthophosphate (R01227, EC 3.1.3.5). Catalysed by 5'/3'-nucleotidase: TAC_02590.
2) Guanosine <=> Guanine. Guanosine + Orthophosphate <=> Guanine + alpha-D-Ribose 1-phosphate (R02147, EC 2.4.2.1). Catalysed by purine-nucleoside/S-methyl-5'-thioadenosine phosphorylase / adenosine deaminase: TAC_01710.
3) Guanine <=> Xanthine. Reaction R01676. No gene is listed for this step.
4) Xanthine <=> Urate. Reaction R02103 or R02107. No gene is listed for this step.

## Further reactions
* 5'-Methylthioadenosine <=> S-Methyl-5-thio-D-ribose 1-phosphate. 5'-Methylthioadenosine + Orthophosphate <=> Adenine + S-Methyl-5-thio-D-ribose 1-phosphate (R01402, EC 2.4.2.28). Catalysed by purine-nucleoside/S-methyl-5'-thioadenosine phosphorylase / adenosine deaminase: TAC_01710.
* trans-Anhydromevalonate 5-phosphate <=> Isopentenyl phosphate. trans-Anhydromevalonate 5-phosphate <=> Isopentenyl phosphate + CO2 (R12895, EC 4.1.1.126). Catalysed by flavin prenyltransferase: TAC_02600.
* D-Fructose 6-phosphate <=> D-Fructose 1,6-bisphosphate. ATP + D-Fructose 6-phosphate <=> ADP + D-Fructose 1,6-bisphosphate (R00756, EC 2.7.1.11). Catalysed by 6-phosphofructokinase 1: TAC_02500.
* Glycine <=> Ammonia. Glycine + Tetrahydrofolate + NAD+ <=> 5,10-Methylenetetrahydrofolate + Ammonia + CO2 + NADH + H+ (R01221, EC 1.4.1.27). Catalysed by dihydrolipoyl dehydrogenase: TAC_04485; glycine cleavage system H protein: TAC_02920.
* Demethylmenaquinol <=> Menaquinol. Demethylmenaquinol + S-Adenosyl-L-methionine <=> Menaquinol + S-Adenosyl-L-homocysteine (R09736, EC 2.1.1.163). Catalysed by demethylmenaquinone methyltransferase / 2-methoxy-6-polyprenyl-1,4-benzoquinol methylase: TAC_03745.
* 4-Hydroxybenzoate + all-trans-Polyprenyl diphosphate <=> 4-Hydroxy-3-polyprenylbenzoate. all-trans-Polyprenyl diphosphate + 4-Hydroxybenzoate <=> 4-Hydroxy-3-polyprenylbenzoate + Diphosphate (R05000, EC 2.5.1.39). Catalysed by 4-hydroxybenzoate polyprenyltransferase: ubiA (TAC_02595).
* 4-Hydroxy-3-polyprenylbenzoate <=> 2-Polyprenylphenol. 2-Polyprenylphenol + CO2 <=> 4-Hydroxy-3-polyprenylbenzoate (R04985, EC 4.1.1.98). Catalysed by flavin prenyltransferase: TAC_02600.
* 2-Methoxy-6-all-trans-polyprenyl-1,4-benzoquinol <=> 5-Methoxy-2-methyl-3-(all-trans-polyprenyl)benzene-1,4-diol. S-Adenosyl-L-methionine + 2-Methoxy-6-all-trans-polyprenyl-1,4-benzoquinol <=> S-Adenosyl-L-homocysteine + 5-Methoxy-2-methyl-3-(all-trans-polyprenyl)benzene-1,4-diol (R09737, EC 2.1.1.201). Catalysed by demethylmenaquinone methyltransferase / 2-methoxy-6-polyprenyl-1,4-benzoquinol methylase: TAC_03745.
* 4-Methyl-2-oxopentanoate + Thiamin diphosphate <=> 3-Methyl-1-hydroxybutyl-ThPP + CO2 (R07601, EC 1.2.4.4). Catalysed by 2-oxoisovalerate dehydrogenase E1 component: TAC_03255.
* 3-Methyl-1-hydroxybutyl-ThPP + Enzyme N6-(lipoyl)lysine <=> [Dihydrolipoyllysine-residue (2-methylpropanoyl)transferase] S-(3-methylbutanoyl)dihydrolipoyllysine + Thiamin diphosphate (R07602, EC 1.2.4.4). Catalysed by 2-oxoisovalerate dehydrogenase E1 component: TAC_03255.
* D-Mannose 6-phosphate <=> D-Mannose 1-phosphate (R01818, EC 5.4.2.8). Catalysed by phosphomannomutase: TAC_02990.
* Oxaloacetate <=> L-Aspartate. L-Aspartate + 2-Oxoglutarate <=> Oxaloacetate + L-Glutamate (R00355, EC 2.6.1.1). Catalysed by aspartate aminotransferase: TAC_00030.
* Anthraniloyl-CoA <=> 2-Methylquinolin-4-ol. Anthraniloyl-CoA + 2 Malonyl-CoA <=> 2-Methylquinolin-4-ol + 3 CO2 + 3 CoA (R12049, EC 2.3.1.-). Catalysed by acyl carrier protein: TAC_02685.
* Pimeloyl-[acyl-carrier protein] <=> 8-Amino-7-oxononanoate. Pimeloyl-[acyl-carrier protein] + L-Alanine <=> 8-Amino-7-oxononanoate + Acyl-carrier protein + CO2 (R10124, EC 2.3.1.47). Catalysed by 8-amino-7-oxononanoate synthase: TAC_00845.
* Pimeloyl-CoA <=> 8-Amino-7-oxononanoate. Pimeloyl-CoA + L-Alanine <=> 8-Amino-7-oxononanoate + CoA + CO2 (R03210, EC 2.3.1.47). Catalysed by 8-amino-7-oxononanoate synthase: TAC_00845.
* Starch <=> Maltodextrin. Starch + n H2O <=> (n+1) Maltodextrin (R11261, EC 3.2.1.68). Catalysed by isoamylase: TAC_01630.
* 3-[(1-Carboxyvinyl)oxy]benzoate <=> 6-Amino-6-deoxyfutalosine. S-Adenosyl-L-methionine + 3-[(1-Carboxyvinyl)oxy]benzoate + H2O <=> 6-Amino-6-deoxyfutalosine + L-Methionine + HCO3- (R10667, EC 2.5.1.120). Catalysed by aminodeoxyfutalosine synthase: TAC_03735.
* Dehypoxanthine futalosine <=> Cyclic dehypoxanthine futalosine. Dehypoxanthine futalosine + S-Adenosyl-L-methionine <=> Cyclic dehypoxanthine futalosine + 5'-Deoxyadenosine + L-Methionine (R08588, EC 1.21.98.1). Catalysed by cyclic dehypoxanthinyl futalosine synthase: TAC_00790.
